One subsystem of SRR9205890.asm1 (Gibbons-Lab/2021_microbiome_course_data), a genome-scale metabolic model of an organism or community that the file does not name: 6 reactions and 3 genes.
The model file names no subsystems; reactions are grouped by the subsystem or pathway that their identifiers have in BiGG, VMH, KEGG or MetaCyc, so a group may be only a fragment of its pathway.

reaction | equation | compartment | EC | gene rule | PMID
Acetate CoA ligase AMP-forming | Acetate + ATP → Acetyl adenylate + Diphosphate | cytosol | - | k141_35_50 | -
Acetyl adenylate CoA ligase AMP-forming | Acetyl adenylate + CoA ⇌ Acetyl-CoA + AMP | cytosol | - | k141_35_50 | -
Alpha-D-Glucose 1-epimerase | D-Glucose ⇌ Beta-D-Glucose | cytosol | - | - | -
ATP D-glucose 6-phosphotransferase | ATP + Beta-D-Glucose → ADP + Beta D glucose 6 phosphate + H+ | cytosol | - | k141_35_20 | -
Aldose 1-epimerase | Alpha D-glucose ⇌ D-Glucose | cytosol | 5.1.3.3 | k141_5_51 | -
Hexokinase (D-glucose:ATP) | ATP + D-Glucose → ADP + D-Glucose 6-phosphate + H+ | cytosol | - | k141_35_20 | -

Subsystem: Carbohydrate Metabolism